A KEGG organism pathway
Organism: Candidatus Karelsulcia muelleri Sulcia-ALF (Prokaryotes > Bacteria > Bacteroidota > Karelsulcia)
Derived from the reference map by orthology, which does not show that the pathway is active here.
Only part of this genome's gene assignments is listed here.

Reactions:
* L-Aspartate => 4-Phospho-L-aspartate. ATP + L-Aspartate <=> ADP + 4-Phospho-L-aspartate (R00480, EC 2.7.2.4). Catalysed by aspartate kinase: lysC (SULALF_027); bifunctional aspartokinase / homoserine dehydrogenase 1: thrA (SULALF_117).
* Pyruvate + L-Aspartate 4-semialdehyde => (2S,4S)-4-Hydroxy-2,3,4,5-tetrahydrodipicolinate. L-Aspartate 4-semialdehyde + Pyruvate <=> (2S,4S)-4-Hydroxy-2,3,4,5-tetrahydrodipicolinate + H2O (R10147, EC 4.3.3.7). Catalysed by 4-hydroxy-tetrahydrodipicolinate synthase: dapA (SULALF_139).
* (2S,4S)-4-Hydroxy-2,3,4,5-tetrahydrodipicolinate => 2,3,4,5-Tetrahydrodipicolinate. 2,3,4,5-Tetrahydrodipicolinate + NAD+ + H2O <=> (2S,4S)-4-Hydroxy-2,3,4,5-tetrahydrodipicolinate + NADH + H+ (R04198, EC 1.17.1.8). Catalysed by 4-hydroxy-tetrahydrodipicolinate reductase: dapB (SULALF_141).
* (2S,4S)-4-Hydroxy-2,3,4,5-tetrahydrodipicolinate => 2,3,4,5-Tetrahydrodipicolinate. 2,3,4,5-Tetrahydrodipicolinate + NADP+ + H2O <=> (2S,4S)-4-Hydroxy-2,3,4,5-tetrahydrodipicolinate + NADPH + H+ (R04199, EC 1.17.1.8). Catalysed by 4-hydroxy-tetrahydrodipicolinate reductase: dapB.

Other genes on the map:
* asd (SULALF_165): aspartate-semialdehyde dehydrogenase [K00133; EC 1.2.1.11]

The pathway described above: Monobactam biosynthesis - Candidatus Karelsulcia muelleri Sulcia-ALF
KEGG pathway smv00261
Class: Metabolism > Biosynthesis of other secondary metabolites
